iPfal17 (maureencarey/paradigm): Transport ap
Organism: an organism or community that the file does not name
7 reactions.

1. ocdcea_t
   octadecenoate n C181 [cytoplasm] <-> octadecenoate n C181 [apicoplast]

2. hdcea_t
   Hexadecenoate n C161 [cytoplasm] <-> Hexadecenoate n C161 [apicoplast]

3. ttdcea_t
   tetradecenoate n C141 [cytoplasm] <-> tetradecenoate n C141 [apicoplast]

4. 5aop_t
   5 Amino 4 oxopentanoate [mitochondria] <-> 5 Amino 4 oxopentanoate [apicoplast]

5. gdp_t
   GDP [cytoplasm] <-> gdp [apicoplast]

6. gtp_t
   GTP [cytoplasm] <-> gtp [apicoplast]

7. acp_t
   apoprotein acyl carrier protein [cytoplasm] <-> apoACP [apicoplast]